AGORA2 Bacteroides caccae ATCC 43185: genome-scale metabolic model of Bacteroides caccae ATCC 43185 (version 2.01)
AGORA2 reconstructs the metabolism of human-associated microbes: drafts from KBase/ModelSEED refined with the DEMETER pipeline (Heinken et al. 2023, PMID 36658342).

The model has 2204 reactions, 1876 metabolites and 731 genes. Metabolites by compartment: cytosol 922, extracellular space 477, periplasm 477.

Subsystems (reactions, genes):
- Transport, periplasmatic: 590, 0
- Exchange/demand reaction: 493, 99
- Drug metabolism: 182, 3
- Fatty acid synthesis: 115, 13
- Glycerophospholipid metabolism: 109, 14
- Nucleotide interconversion: 66, 36
- Lipopolysaccharide biosynthesis: 30, 11
- Cell wall biosynthesis: 30, 19
- Folate metabolism: 29, 26
- Valine, leucine, and isoleucine metabolism: 24, 16
- Glycolysis/gluconeogenesis: 24, 28
- Aminosugar metabolism: 21, 36
- Arginine and proline metabolism: 19, 18
- Peptide metabolism: 18, 4
- Starch and sucrose metabolism: 18, 22
- Pentose phosphate pathway: 18, 18
- Biotin metabolism: 17, 10
- Glycine, serine, alanine, and threonine metabolism: 17, 21
- Methionine and cysteine metabolism: 16, 17
- Citric acid cycle: 15, 15
- NAD metabolism: 15, 14
- Fructose and mannose metabolism: 15, 18
- O-glycan degradation: 15, 0
- Pentose and glucuronate interconversions: 14, 16
- Vitamin B2 metabolism: 14, 13
- Plant polysaccharide degradation: 14, 3
- Ubiquinone and other terpenoid-quinone biosynthesis: 13, 13
- Reactions with no subsystem: 13, 3
- Vitamin B6 metabolism: 12, 11
- Pyruvate metabolism: 12, 12
- Purine synthesis: 12, 12
- Histidine metabolism: 12, 9
- CoA synthesis: 11, 9
- Thiamine metabolism: 11, 15
- Pyrimidine synthesis: 11, 17
- Phenylalanine metabolism: 11, 14
- Alanine and aspartate metabolism: 10, 18
- Glutamate metabolism: 10, 13
- Terpenoid backbone biosynthesis: 10, 8
- Pyrimidine catabolism: 10, 9
- Lysine metabolism: 9, 9
- Purine catabolism: 9, 8
- Tryptophan metabolism: 9, 16
- Chondroitin sulfate degradation: 7, 0
- Galactose metabolism: 6, 31
- Tyrosine metabolism: 5, 9
- Urea cycle: 5, 4
- Inositol phosphate metabolism: 5, 4
- Propanoate metabolism: 5, 6
- Nucleotide salvage pathway: 4, 3
- Sulfur metabolism: 4, 3
- Glyoxylate and dicarboxylate metabolism: 4, 3
- Fatty acid oxidation: 3, 6
- Butanoate metabolism: 3, 5
- Vitamin B12 metabolism: 3, 2
- Hyaluronan metabolism: 3, 0
- Unassigned: 3, 6
- Cholesterol metabolism: 2, 2
- Nucleotide sugar metabolism: 2, 3
- Heparan sulfate degradation: 2, 0
- Others: 2, 2
- ROS detoxification: 2, 6
- Aminobenzoate degradation: 1, 3
- Phosphonate and phosphinate metabolism: 1, 1
- Glutathione metabolism: 1, 4
- Beta-alanine metabolism: 1, 1
- tRNA Charging: 1, 1
- Tetrahydrobiopterin metabolism: 1, 1
- Miscellaneous: 1, 1
- Squalene and cholesterol synthesis: 1, 1
- Aminophosphonate metabolism: 1, 1
- Lipoate metabolism: 1, 1
- Zeatin biosynthesis: 1, 1

Biomass reaction biomass536: 0.0078094 acyl carrier protein + 0.029088 Peptidoglycan polymer (n subunits) + 0.50006 L-alanine + 0.0078094 S-Adenosyl-L-methionine + 0.28827 L-arginine + 0.23468 L-asparagine + 0.23468 L-aspartate + 40.1701 ATP + 0.0078094 calcium(2+) + 0.0078094 Chloride + 0.0078094 Coenzyme A + 0.0078094 Co2+ + 0.029088 core oligosaccharide lipid A + 0.12988 CTP + 0.0078094 Cu2+ + 0.08898 L-cysteine + 0.011747 dATP + 0.011747 dCTP + 0.011747 dGTP + DNA replication + 0.02504 dTDP-L-rhamnose + 0.011747 dTTP + 0.0078094 Flavin adenine dinucleotide oxidized + 0.0078094 Fe2+ + 0.0078094 Fe3+ + 0.25601 L-glutamine + 0.25601 L-glutamate + 0.5958 Glycine + 0.2091 GTP + 34.7965 Water + 0.092623 L-histidine + 0.28255 L-isoleucine + 0.0078094 potassium + 0.02504 KDO(2)-lipid IV(A) with laurate + 0.43866 L-leucine + 0.33355 L-lysine + 0.14934 L-methionine + 0.0078094 magnesium + 0.0078094 Mn2+ + 0.0078094 Nicotinamide adenine dinucleotide + 0.0078094 Nicotinamide adenine dinucleotide phosphate + 0.18056 L-phenylalanine + 0.21543 L-proline + Protein biosynthesis + 0.0078094 Pyridoxal 5-phosphate + 0.0078094 Riboflavin + RNA transcription + 0.2097 L-serine + 0.0078094 sulfate + 0.24665 L-threonine + 0.055157 L-tryptophan + 0.13425 L-tyrosine + 0.029088 Undecaprenyl diphosphate + 0.14027 UTP + 0.4116 L-valine + 0.0078094 Zinc => 0.029088 Peptidoglycan polymer (n-1 subunits) + 40 ADP + 0.0078094 apoprotein + Produced biomass + 40 proton + 39.9922 hydrogenphosphate + 0.6024 Diphosphate